1349.244 (emmamglass/PATHGENN): Glycolysis / Gluconeogenesis
Organism: Streptococcus uberis
26 reactions and 54 genes.
The model file names no subsystems; reactions are grouped by the subsystem or pathway that their identifiers have in BiGG, VMH, KEGG or MetaCyc, so a group may be only a fragment of its pathway.
The model names genes by KEGG entries, such as sub:SUB0841. These are probably homologs, not this organism's own genes.

- Salicin-6P + H2O ⇌ Saligenin + beta-D-Glucose 6-phosphate in the cytosol. Salicin 6-phosphate glucohydrolase (EC 3.2.1.86), encoded by sub:SUB0841 or sub:SUB0864 or sub:SUB0905 or sub:SUB0834 or sub:SUB0198 or sub:SUB0309 or sub:SUB1579 or sof:NCTC11214_02786 or sub:SUB0200 or stk:STP_0705 or sub:SUB0837 or sub:SUB1539 or sub:SUB0806.
- Arbutin-6P + H2O ⇌ Quinol + beta-D-Glucose 6-phosphate in the cytosol. Arbutin 6-phosphate glucohydrolase (EC 3.2.1.86), encoded by sub:SUB0841 or sub:SUB0864 or sub:SUB0905 or sub:SUB0834 or sub:SUB0198 or sub:SUB0309 or sub:SUB1579 or sof:NCTC11214_02786 or sub:SUB0200 or stk:STP_0705 or sub:SUB0837 or sub:SUB1539 or sub:SUB0806.
- ATP + beta-D-Glucose ⇌ ADP + H+ + beta-D-Glucose 6-phosphate in the cytosol. Glucokinase (EC 2.7.1.1, 2.7.1.2), encoded by upv:EJN92_03410 or bce:BC0441 or myl:C3E77_01360 or dug:HH213_05175 or rgu:A4W93_04245 or sub:SUB1298.
- D-glucose-6-phosphate ⇌ beta-D-Glucose 6-phosphate in the cytosol. Glucose-6-Phosphate Isomerase (EC 5.1.3.15, 5.3.1.9), encoded by sub:SUB1706 or ers:K210_07615.
- beta-D-Glucose 6-phosphate ⇌ D-fructose-6-phosphate in the cytosol. Glucose-6-Phosphate Isomerase (EC 5.3.1.9), encoded by sub:SUB1706 or ers:K210_07615.
- D-Glucose ⇌ beta-D-Glucose in the cytosol. Aldose 1-epimerase (EC 5.1.3.3), encoded by bvo:Pan97_34940 or ssv:SSU98_0443.
- Ethanol + NAD ⇌ NADH + H+ + Acetaldehyde in the cytosol. ALCOHOL-DEHYDROG-RXN (EC 1.1.1.1, 1.1.1.71), encoded by sub:SUB0063 or sub:SUB0101 or sub:SUB1076.
- Glucose-1-phosphate ⇌ D-glucose-6-phosphate in the cytosol. Phosphoglucomutase (EC 5.4.2.2, 5.4.2.5), encoded by sub:SUB0946 or salx:SALLE_v1c03860.
- ATP + ALPHA-D-GLUCOSE ⇌ 6-O-phosphonato-alpha-D-glucopyranose + ADP + H+ in the cytosol. ATP:alpha-D-glucose 6-phosphotransferase (EC 2.7.1.1, 2.7.1.2), encoded by upv:EJN92_03410 or bce:BC0441 or myl:C3E77_01360 or dug:HH213_05175 or rgu:A4W93_04245 or sub:SUB1298.
- 6-O-phosphonato-alpha-D-glucopyranose ⇌ 6-O-phosphonato-beta-D-fructofuranose in the cytosol. RXN-6182 (EC 5.3.1.9), encoded by sub:SUB1706 or ers:K210_07615.
- H2O + 1,6-di-O-phosphonato-beta-D-fructofuranose ⇌ Phosphate + 6-O-phosphonato-beta-D-fructofuranose in the cytosol. D-fructose 1,6-diphosphatase (EC 3.1.3.11), encoded by sub:SUB0619.
- ATP + 6-O-phosphonato-beta-D-fructofuranose ⇌ ADP + H+ + 1,6-di-O-phosphonato-beta-D-fructofuranose in the cytosol. 6-phosphofructokinase (EC 2.7.1.11), encoded by sub:SUB1001.
- 1,6-di-O-phosphonato-beta-D-fructofuranose ⇌ Glycerone-phosphate + Glyceraldehyde3-phosphate in the cytosol. 1,6-Diphosphofructose aldolase (EC 4.1.2.13), encoded by siz:SI82_01175 or srat:FY406_07380 or sub:SUB0330.
- Glyceraldehyde3-phosphate ⇌ Glycerone-phosphate in the cytosol. Triosephosphate Isomerase (EC 5.3.1.1), encoded by sub:SUB0605 or sda:GGS_0296.
- H2O + NADP + Glyceraldehyde3-phosphate ⇌ NADPH + 2 H+ + 3-Phosphoglycerate in the cytosol. D-glyceraldehyde 3-phosphate:NADP+ oxidoreductase (EC 1.2.1.9), encoded by sub:SUB1220.
- 3-Phosphoglycerate ⇌ 2-Phospho-D-glycerate in the cytosol. 2-Phospho-D-glycerate 2,3-phosphomutase (EC 5.4.2.1, 5.4.2.11, 5.4.2.12), encoded by seqi:A6J79_07920 or sub:SUB1263 or strs:SSAL8618_05235.
- 2-Phospho-D-glycerate ⇌ H2O + Phosphoenolpyruvate in the cytosol. 14-3-2-protein (EC 4.2.1.11), encoded by sub:SUB0655.
- ADP + Phosphoenolpyruvate + H+ ⇌ ATP + Pyruvate in the cytosol. ATP:pyruvate 2-O-phosphotransferase (EC 2.7.1.40), encoded by abi:Aboo_0946 or sub:SUB1000 or pom:MED152_08180.
- Pyruvate + TPP + H+ → CO2 + 2-Hydroxyethyl-ThPP in the cytosol. pyruvate dehydrogenase E1 component alpha subunit (EC 1.2.4.1, 2.2.1.6, 4.1.1.1), encoded by sub:SUB1113 or sub:SUB1102 or sub:SUB1103.
- Lipoamide + 2-Hydroxyethyl-ThPP ⇌ TPP + S-Acetyldihydrolipoamide in the cytosol. 2-(alpha-Hydroxyethyl)thiamine diphosphate:lipoamide (EC 1.2.4.1), encoded by sub:SUB1102 or sub:SUB1103.
- Dihydrolipoamide + Acetyl-CoA ⇌ S-Acetyldihydrolipoamide + CoA in the cytosol. DIHYDLIPACETRANS-RXN (EC 2.3.1.12), encoded by sub:SUB1101 or nou:Natoc_0874.
- NAD + L-Lactate ⇌ NADH + Pyruvate + H+ in the cytosol. (S)-Lactate:NAD+ oxidoreductase (EC 1.1.1.27), encoded by sub:SUB0879.
- ATP + Oxaloacetate ⇌ ADP + CO2 + Phosphoenolpyruvate in the cytosol. ATP:oxaloacetate carboxy-lyase (transphosphorylating) (EC 4.1.1.49), encoded by sub:SUB1583.
- ATP + 3-Phosphoglycerate ⇌ ADP + 1,3-Bisphospho-D-glycerate in the cytosol. 3-PGK (EC 2.7.2.3), encoded by dsd:GD606_04755 or sub:SUB1629.
- NAD + Phosphate + Glyceraldehyde3-phosphate ⇌ NADH + H+ + 1,3-Bisphospho-D-glycerate in the cytosol. 3-phosphoglyceraldehyde dehydrogenase (EC 1.2.1.12, 1.2.1.59), encoded by sub:SUB1630.
- Dihydrolipoamide-E + NAD ⇌ Enzyme N6-(lipoyl)lysine + NADH + H+ in the cytosol. Enzyme N6-(Dihydrolipoyl)Lysine:Nad+ Oxidoreductase; Dihydrolipoyl Dehydrogenase (EC 1.8.1.4), encoded by sub:SUB1100.